# Peptidoglycan biosynthesis - Escherichia coli ATCC 8739
KEGG pathway ecl00550
Organism: Escherichia coli ATCC 8739 (Prokaryotes > Bacteria > Enterobacteria > Escherichia)
Derived from the reference map by orthology, which does not show that the pathway is active here.
Class: Metabolism > Glycan biosynthesis and metabolism

[Reactions]
* UDP-N-acetyl-alpha-D-glucosamine => UDP-N-acetyl-3-(1-carboxyvinyl)-D-glucosamine. Phosphoenolpyruvate + UDP-N-acetyl-alpha-D-glucosamine <=> UDP-N-acetyl-3-(1-carboxyvinyl)-D-glucosamine + Orthophosphate (R00660, EC 2.5.1.7). Catalysed by UDP-N-acetylglucosamine 1-carboxyvinyltransferase: EcolC_0511.
* UDP-N-acetyl-3-(1-carboxyvinyl)-D-glucosamine => UDP-N-acetylmuramate. UDP-N-acetylmuramate + NAD+ <=> UDP-N-acetyl-3-(1-carboxyvinyl)-D-glucosamine + NADH + H+ (R03191, EC 1.3.1.98). Catalysed by UDP-N-acetylmuramate dehydrogenase: EcolC_4048.
* UDP-N-acetylmuramate => UDP-N-acetylmuramoyl-L-alanine. ATP + UDP-N-acetylmuramate + L-Alanine <=> ADP + Orthophosphate + UDP-N-acetylmuramoyl-L-alanine (R03193, EC 6.3.2.8). Catalysed by UDP-N-acetylmuramate--alanine ligase: EcolC_3566.
* UDP-N-acetylmuramoyl-L-alanine => UDP-N-acetylmuramoyl-L-alanyl-D-glutamate. ATP + UDP-N-acetylmuramoyl-L-alanine + D-Glutamate <=> ADP + Orthophosphate + UDP-N-acetylmuramoyl-L-alanyl-D-glutamate (R02783, EC 6.3.2.9). Catalysed by UDP-N-acetylmuramoylalanine--D-glutamate ligase: EcolC_3569.
* UDP-N-acetylmuramoyl-L-alanyl-gamma-D-glutamyl-L-lysine + D-Alanyl-D-alanine => UDPMurNAc(oyl-L-Ala-D-gamma-Glu-L-Lys-D-Ala-D-Ala). ATP + UDP-N-acetylmuramoyl-L-alanyl-gamma-D-glutamyl-L-lysine + D-Alanyl-D-alanine <=> ADP + Orthophosphate + UDPMurNAc(oyl-L-Ala-D-gamma-Glu-L-Lys-D-Ala-D-Ala) (R04573, EC 6.3.2.10). Catalysed by UDP-N-acetylmuramoyl-tripeptide--D-alanyl-D-alanine ligase: EcolC_3571.
* UDPMurNAc(oyl-L-Ala-D-gamma-Glu-L-Lys-D-Ala-D-Ala) + di-trans,poly-cis-Undecaprenyl phosphate => MurAc(oyl-L-Ala-D-gamma-Glu-L-Lys-D-Ala-D-Ala)-diphospho-undecaprenol. UDPMurNAc(oyl-L-Ala-D-gamma-Glu-L-Lys-D-Ala-D-Ala) + di-trans,poly-cis-Undecaprenyl phosphate <=> UMP + MurAc(oyl-L-Ala-D-gamma-Glu-L-Lys-D-Ala-D-Ala)-diphospho-undecaprenol (R05629, EC 2.7.8.13). Catalysed by phospho-N-acetylmuramoyl-pentapeptide-transferase: EcolC_3570.
* MurAc(oyl-L-Ala-D-gamma-Glu-L-Lys-D-Ala-D-Ala)-diphospho-undecaprenol => Undecaprenyl-diphospho-N-acetylmuramoyl-(N-acetylglucosamine)-L-alanyl-gamma-D-glutamyl-L-lysyl-D-alanyl-D-alanine. MurAc(oyl-L-Ala-D-gamma-Glu-L-Lys-D-Ala-D-Ala)-diphospho-undecaprenol + UDP-N-acetyl-alpha-D-glucosamine <=> Undecaprenyl-diphospho-N-acetylmuramoyl-(N-acetylglucosamine)-L-alanyl-gamma-D-glutamyl-L-lysyl-D-alanyl-D-alanine + UDP (R05662, EC 2.4.1.227). Catalysed by UDP-N-acetylglucosamine--N-acetylmuramyl-(pentapeptide) pyrophosphoryl-undecaprenol N-acetylglucosamine transferase: EcolC_3567.
* UDP-N-acetylmuramoyl-L-alanyl-D-glutamate => UDP-N-acetylmuramoyl-L-alanyl-gamma-D-glutamyl-meso-2,6-diaminopimelate. ATP + UDP-N-acetylmuramoyl-L-alanyl-D-glutamate + meso-2,6-Diaminoheptanedioate <=> ADP + Orthophosphate + UDP-N-acetylmuramoyl-L-alanyl-gamma-D-glutamyl-meso-2,6-diaminopimelate (R02788, EC 6.3.2.13). Catalysed by UDP-N-acetylmuramoyl-L-alanyl-D-glutamate--2,6-diaminopimelate ligase: EcolC_3572.
* UDP-N-acetylmuramoyl-L-alanyl-gamma-D-glutamyl-meso-2,6-diaminopimelate + D-Alanyl-D-alanine => UDP-N-acetylmuramoyl-L-alanyl-D-glutamyl-6-carboxy-L-lysyl-D-alanyl-D-alanine. ATP + UDP-N-acetylmuramoyl-L-alanyl-gamma-D-glutamyl-meso-2,6-diaminopimelate + D-Alanyl-D-alanine <=> ADP + Orthophosphate + UDP-N-acetylmuramoyl-L-alanyl-D-glutamyl-6-carboxy-L-lysyl-D-alanyl-D-alanine (R04617, EC 6.3.2.10). Catalysed by UDP-N-acetylmuramoyl-tripeptide--D-alanyl-D-alanine ligase: EcolC_3571.
* UDP-N-acetylmuramoyl-L-alanyl-D-glutamyl-6-carboxy-L-lysyl-D-alanyl-D-alanine + di-trans,poly-cis-Undecaprenyl phosphate => Undecaprenyl-diphospho-N-acetylmuramoyl-L-alanyl-D-glutamyl-meso-2,6-diaminopimeloyl-D-alanyl-D-alanine. UDP-N-acetylmuramoyl-L-alanyl-D-glutamyl-6-carboxy-L-lysyl-D-alanyl-D-alanine + di-trans,poly-cis-Undecaprenyl phosphate <=> UMP + Undecaprenyl-diphospho-N-acetylmuramoyl-L-alanyl-D-glutamyl-meso-2,6-diaminopimeloyl-D-alanyl-D-alanine (R05630, EC 2.7.8.13). Catalysed by phospho-N-acetylmuramoyl-pentapeptide-transferase: EcolC_3570.
* Undecaprenyl-diphospho-N-acetylmuramoyl-L-alanyl-D-glutamyl-meso-2,6-diaminopimeloyl-D-alanyl-D-alanine => Undecaprenyl-diphospho-N-acetylmuramoyl-(N-acetylglucosamine)-L-alanyl-D-glutamyl-meso-2,6-diaminopimeloyl-D-alanyl-D-alanine. Undecaprenyl-diphospho-N-acetylmuramoyl-L-alanyl-D-glutamyl-meso-2,6-diaminopimeloyl-D-alanyl-D-alanine + UDP-N-acetyl-alpha-D-glucosamine <=> Undecaprenyl-diphospho-N-acetylmuramoyl-(N-acetylglucosamine)-L-alanyl-D-glutamyl-meso-2,6-diaminopimeloyl-D-alanyl-D-alanine + UDP (R05032, EC 2.4.1.227). Catalysed by UDP-N-acetylglucosamine--N-acetylmuramyl-(pentapeptide) pyrophosphoryl-undecaprenol N-acetylglucosamine transferase: EcolC_3567.
* UDP-N-acetyl-3-(1-carboxyvinyl)-D-glucosamine => UDP-N-acetylmuramate. UDP-N-acetylmuramate + NADP+ <=> UDP-N-acetyl-3-(1-carboxyvinyl)-D-glucosamine + NADPH + H+ (R03192, EC 1.3.1.98). Catalysed by UDP-N-acetylmuramate dehydrogenase: EcolC_4048.
* D-Alanine <=> D-Alanyl-D-alanine. ATP + 2 D-Alanine <=> ADP + Orthophosphate + D-Alanyl-D-alanine (R01150, EC 6.3.2.4). Catalysed by D-alanine-D-alanine ligase: EcolC_3251, EcolC_3565.
* trans,trans-Farnesyl diphosphate => di-trans,poly-cis-Undecaprenyl diphosphate. trans,trans-Farnesyl diphosphate + 8 Isopentenyl diphosphate <=> di-trans,poly-cis-Undecaprenyl diphosphate + 8 Diphosphate (R06447, EC 2.5.1.31). Catalysed by undecaprenyl diphosphate synthase: EcolC_3486.
* di-trans,poly-cis-Undecaprenyl diphosphate => di-trans,poly-cis-Undecaprenyl phosphate. di-trans,poly-cis-Undecaprenyl diphosphate + H2O <=> di-trans,poly-cis-Undecaprenyl phosphate + Orthophosphate (R05627, EC 3.6.1.27). Catalysed by undecaprenyl-diphosphatase: EcolC_0642; undecaprenyl-diphosphatase: EcolC_2801.

[Other genes on the map]
* EcolC_0492: monofunctional biosynthetic peptidoglycan transglycosylase [K03814; EC 2.4.99.28]
* EcolC_0317: penicillin-binding protein, 1A family [K05366; EC 2.4.99.28, 3.4.16.4]
* EcolC_3510: penicillin-binding protein 1B [K05365; EC 2.4.99.28, 3.4.16.4]
* EcolC_1158: penicillin-binding protein 1C [K05367; EC 2.4.99.28]
* EcolC_3568: cell division protein FtsW [K03588; EC 2.4.99.28]
* EcolC_3011: rod shape-determining protein RodA [K05837; EC 2.4.99.28]
* EcolC_3010: penicillin-binding protein 2 [K05515; EC 3.4.16.4]
* EcolC_3573: Peptidoglycan glycosyltransferase [K03587; EC 3.4.16.4]
* EcolC_1630: Serine-type D-Ala-D-Ala carboxypeptidase [K07258; EC 3.4.16.4]
* EcolC_2803: Serine-type D-Ala-D-Ala carboxypeptidase [K07258; EC 3.4.16.4]
* EcolC_3013: Serine-type D-Ala-D-Ala carboxypeptidase [K07258; EC 3.4.16.4]
* EcolC_0518: D-alanyl-D-alanine carboxypeptidase/D-alanyl-D-alanine-endopeptidase [K07259; EC 3.4.16.4, 3.4.21.-]
* EcolC_1249: beta-lactamase [K21469; EC 3.4.16.4]
